One subsystem of EMBL GEMs Prevotella multisaccharivorax DSM 17128, a genome-scale metabolic model of Prevotella multisaccharivorax DSM 17128: 5 reactions and 4 genes.
The model file names no subsystems; reactions are grouped by the subsystem or pathway that their identifiers have in BiGG, VMH, KEGG or MetaCyc, so a group may be only a fragment of its pathway.

reaction | equation | compartment | EC | gene rule | PMID
Imidazole glycerol 3 phosphate synthase | L-Glutamine + 5-[(5-phospho-1-deoxyribulos-1-ylamino)methylideneamino]-1-(5-phosphoribosyl)imidazole-4-carboxamide → 5-Amino-1-(5-Phospho-D-ribosyl)imidazole-4-carboxamide + D-erythro-1-(Imidazol-4-yl)glycerol 3-phosphate + L-Glutamate + 2 H+ | cytosol | 2.4.2.-, 4.1.3.-, 4.3.2. | WP_007573947.1 | -
Histidinol phosphate transaminase | L-Glutamate + 3-(Imidazol-4-yl)-2-oxopropyl phosphate → 2-Oxoglutarate + H+ + L-Histidinol phosphate | cytosol | 2.6.1.9 | WP_007572932.1 | -
Ornithine transacetylase | N2-Acetyl-L-ornithine + L-Glutamate ⇌ N-Acetyl-L-glutamate + L Ornithine | cytosol | 2.3.1.35 | - | -
Ornithine carbamoyltransferase | Carbamoyl phosphate + L Ornithine ⇌ L-Citrulline + H+ + Phosphate | cytosol | 2.1.3.3 | WP_007573377.1 | -
Phosphoribosyl AMP cyclohydrolase | H+ + H2O + 1-(5-Phosphoribosyl)-AMP → 1-(5-Phosphoribosyl)-5-[(5-phosphoribosylamino)methylideneamino]imidazole-4-carboxamide | cytosol | 3.5.4.19 | WP_007573945.1 | -

Genes: WP_007572932.1, WP_007573947.1, WP_007573377.1, WP_007573945.1

Subsystem: Amino acids and related molecules